L-histidine biosynthesis in Methanosphaera stadtmanae DSM 3091
Subsystem of Generated by homology with MetaCyc database (JunGeng/Microbiota-D3), a genome-scale metabolic model of Methanosphaera stadtmanae DSM 3091. It holds 8 reactions and 7 genes.

- L-histidinol phosphate + H2O => histidinol + phosphate in the system. L-histidinol-phosphate phosphatase;histidinol-phosphatase;histidinol phosphate phosphatase (EC 3.1.3.15), encoded by hisB [WP_011405781.1].
- histidinol + NAD+ <=> histidinal + NADH + H+ in the system. histidinol dehydrogenase, encoded by hisD [WP_011405751.1]. PMID 8037463, 22303266.
- histidinal + NAD+ + H2O => L-histidine + NADH + 2 H+ in the system. histidinol dehydrogenase;histidinal dehydrogenase, encoded by hisD [WP_011405751.1]. PMID 8037463, 22303266.
- 2-oxoglutarate + L-histidinol phosphate <=> L-glutamate + imidazole acetol-phosphate in the system. histidinol-phosphate aminotransferase;histidinol phosphate aminotransferase;L-histidinol-phosphate:2-oxoglutarate aminotransferase (EC 2.6.1.9), encoded by hisC [WP_011406902.1].
- 1-(5-phospho-beta-D-ribosyl)-ATP + diphosphate <=> ATP + H+ + 5-phospho-alpha-D-ribose 1-diphosphate in the system. ATP-phosphoribosyl  transferase;ATP PPRTase;ATP-phosphoribosyl transferase;ATP phosphoribosyltransferase (EC 2.4.2.17), encoded by hisG [WP_011405794.1].
- 1-(5-phospho-beta-D-ribosyl)-5-[(5-phosphoribosylamino)methylideneamino]imidazole-4-carboxamide => phosphoribulosylformimino-AICAR-phosphate in the system. N1-((5'-phosphoribosyl)-formimino)-5-iminoimidazole-4-carboxyamide ribonucleotide isomerase;1-(5-phosphoribosyl)-5-[(5-phosphoribosylamino)methylideneamino]imidazole-4-carboxamide isomerase;phosphoribosyl-formimino-5-aminoimidazole-4-carboxamide ribonucleotide isomerase (EC 5.3.1.16), encoded by hisA [WP_011405990.1].
- L-glutamine + phosphoribulosylformimino-AICAR-phosphate => 5-amino-1-(5-phospho-D-ribosyl)imidazole-4-carboxamide + D-erythro-imidazole-glycerol-phosphate + L-glutamate + H+ in the system. imidazole-glycerol-phosphate synthase;imidazole glycerol phosphate synthase (EC 4.3.2.10), encoded by hisF [WP_011405650.1] or WP_048059777.1.
- D-erythro-imidazole-glycerol-phosphate => imidazole acetol-phosphate + H2O in the system. imidazoleglycerol-phosphate dehydratase;imidazoleglycerolphosphate dehydratase;imidazoleglycerol phosphate dehydratase (EC 4.2.1.19), encoded by hisB [WP_011405781.1].

Genes: hisB, hisD, hisC, hisF, WP_048059777.1, hisG, hisA